One subsystem of Lactobacillus rhamnosus strain LRB (Tjmoutinho/Lactobacillus), a genome-scale metabolic model of Lacticaseibacillus rhamnosus: 8 reactions and 8 genes.
The model file names no subsystems; reactions are grouped by the subsystem or pathway that their identifiers have in BiGG, VMH, KEGG or MetaCyc, so a group may be only a fragment of its pathway.

reaction | equation | compartment | EC | gene rule | PMID
(R)-Glycerate:NAD+ oxidoreductase | NAD + Glycerate <-> NADH + H+ + Tartronate semialdehyde | cytosol | 1.1.1.60 | 47715_._206_._peg_._12 or 47715_._206_._peg_._12 | -
(R)-Glycerate:NADP+ oxidoreductase | NADP + Glycerate <-> NADPH + H+ + Tartronate semialdehyde | cytosol | 1.1.1.60 | 47715_._206_._peg_._12 or 47715_._206_._peg_._12 | -
glycine synthase | NAD + Glycine + Tetrahydrofolate <-> NADH + CO2 + NH3 + 5-10-Methylenetetrahydrofolate | cytosol | 1.4.4.2, 1.8.1.4, 2.1.2.10 | 47715_._206_._peg_._1572 | -
4-hydroxy-2-oxoglutarate glyoxylate-lyase (pyruvate-forming) | 4-Hydroxy-2-oxoglutarate <-> Pyruvate + Glyoxalate | cytosol | 4.1.3.16, 4.1.3.42 | ((47715_._206_._peg_._2862 or 47715_._206_._peg_._2870) and 47715_._206_._peg_._2862) or 47715_._206_._peg_._2862 | -
Glycolate:NADP+ oxidoreductase | NADP + Glycolate <-> NADPH + Glyoxalate + H+ | cytosol | 1.1.1.26, 1.1.1.79 | 47715_._206_._peg_._3044 and 47715_._206_._peg_._3044 | -
Glycolate:NAD+ oxidoreductase | NAD + Glycolate <-> NADH + Glyoxalate + H+ | cytosol | 1.1.1.26, 1.1.1.29, 1.1.99.14 | (47715_._206_._peg_._3044 and 47715_._206_._peg_._3044) or 47715_._206_._peg_._3044 | -
2-Phosphoglycolate phosphohydrolase | H2O + 2-Phosphoglycolate -> Phosphate + Glycolate | cytosol | 3.1.3.18 | 47715_._206_._peg_._418 | -
hydroxypyruvate carboxy-lyase (glycolaldehyde-forming) | H+ + Hydroxypyruvate <-> CO2 + Glycolaldehyde | cytosol | 4.1.1.40 | 47715_._206_._peg_._931 or 47715_._206_._peg_._932 | -

Genes: 47715_._206_._peg_._12, 47715_._206_._peg_._3044, 47715_._206_._peg_._1572, 47715_._206_._peg_._2862, 47715_._206_._peg_._2870, 47715_._206_._peg_._418, 47715_._206_._peg_._931, 47715_._206_._peg_._932

Subsystem: Glyoxylate and dicarboxylate metabolism